One subsystem of 2702.105 (emmamglass/bacterialvaginosis_interactions), a genome-scale metabolic model of Gardnerella vaginalis: 6 reactions and 7 genes.
The model file names no subsystems; reactions are grouped by the subsystem or pathway that their identifiers have in BiGG, VMH, KEGG or MetaCyc, so a group may be only a fragment of its pathway.
Gene identifiers with a prefix, such as pbw:D172_005850, appear to be sequence matches in KEGG and can belong to other species.

- Triglyceride + H2O <-> 1,2-Diacyl-sn-glycerol + Fatty acid + H+ in the cytosol. Triacylglycerol acylhydrolase (EC 3.1.1.3), encoded by pbw:D172_005850.
- Diglucosyl-diacylglycerol + Phosphatidylglycerol <-> Glycerophosphoglycoglycerolipid + 1,2-Diacyl-sn-glycerol in the cytosol. Phosphatidylglycerol:Membrane-Derived-Oligosaccharide-D-Glucose Glycerophosphotransferase (EC 2.7.8.20), encoded by ctet:BN906_02139.
- 1,2-Diacyl-sn-glycerol + ATP <-> 1,2-diacyl-sn-glycerol 3-phosphate + ADP + H+ in the cytosol. ATP:1,2-diacylglycerol 3-phosphotransferase (EC 2.7.1.107), encoded by bdn:BBDE_0462 or apr:Apre_0330.
- H2O + 1,2-Diacyl-sn-glycerol <-> Carboxylic acid + Glyceride + H+ in the cytosol. Diacylglycerol Acylhydrolase (EC 3.1.1.3, 3.1.1.79), encoded by pbw:D172_005850.
- UDP-glucose + 1,2-Diacyl-sn-glycerol <-> Glcbeta1->3acyl2Gro + UDP in the cytosol. UDPglucose:1,2-diacylglycerol 3-D-glucosyltransferase (EC 2.4.1.157, 2.4.1.336), encoded by gvg:HMPREF0421_20434.
- Glycerol-3-phosphate + H2O -> Glycerol + Phosphate in the cytosol. Sn-Glycerol-3-Phosphate Phosphohydrolase (EC 3.1.3.21), encoded by gvg:HMPREF0421_20592 or goq:ACH46_11765.

Genes: bdn:BBDE_0462, apr:Apre_0330, pbw:D172_005850, ctet:BN906_02139, gvg:HMPREF0421_20592, goq:ACH46_11765, gvg:HMPREF0421_20434

Subsystem: Glycerolipid metabolism